purine nucleobases degradation II (anaerobic) in an organism or community that the file does not name
Subsystem of C_symbiosum (DriesClose/Validation-PaRMMoSaHN), a genome-scale metabolic model of an organism or community that the file does not name. It holds 14 reactions and 10 genes.

reaction | equation | compartment | EC | gene rule | PMID
ATP:acetate phosphotransferase | ATP + Acetate ⇌ ADP + Acetylphosphate | cytosol | 2.7.2.1 | NOEMGP_01590 | -
acetyl-CoA:phosphate acetyltransferase | Phosphate + Acetyl-CoA ⇌ CoA + Acetylphosphate | cytosol | 2.3.1.8 | NOEMGP_01585 | -
5,10-methylenetetrahydrofolate:NADP+ oxidoreductase | NADP + 5-10-Methylenetetrahydrofolate ⇌ NADPH + 5-10-Methenyltetrahydrofolate | cytosol | 1.5.1.5 | NOEMGP_09010 or NOEMGP_10090 | -
5,10-Methenyltetrahydrofolate 5-hydrolase(decyclizing) | H2O + 5-10-Methenyltetrahydrofolate ⇌ H+ + 10-Formyltetrahydrofolate | cytosol | 3.5.4.9 | NOEMGP_09010 or NOEMGP_10090 | -
hypoxanthine:NAD+ oxidoreductase | H2O + NAD + HYXN ⇌ H+ + NADH + XAN | cytosol | 1.17.1.4 | NOEMGP_00290 or NOEMGP_00735 or NOEMGP_00745 | -
5-Formiminotetrahydrofolate ammonia-lyase (cyclizing) | 2 H+ + 5-Formiminotetrahydrofolate → NH3 + 5-10-Methenyltetrahydrofolate | cytosol | 4.3.1.4 | NOEMGP_18215 | -
L-serine ammonia-lyase | L-Serine → Pyruvate + NH3 | cytosol | 4.3.1.17, 4.2.1.13 | NOEMGP_02440 and NOEMGP_02445 | -
pyruvate ferredoxin oxidoreductase | H+ + CO2 + Acetyl-CoA + 2 Reducedferredoxin ⇌ Pyruvate + CoA + 2 Oxidizedferredoxin | cytosol | 1.2.7.1, 1.2.7.2 | - | -
PDH2 | 2 H+ + Pyruvate + FMN + CoA → CO2 + Acetyl-CoA + FMNH2 | cytosol | 1.2.7.1, 1.2.7.2 | - | -
2-oxobutanoate:ferredoxin 2-oxidoreductase (CoA-propionylating) | CoA + 2-Oxobutyrate + 2 Oxidizedferredoxin → H+ + CO2 + Propionyl-CoA + 2 Reducedferredoxin | cytosol | 1.2.7.1, 1.2.7.2 | - | -
L-Serine hydro-lyase (deaminating) | L-Serine ⇌ H2O + Dehydroalanine | cytosol | 4.3.1.17, 4.2.1.13 | NOEMGP_02440 and NOEMGP_02445 | -
2-Aminoacrylate aminohydrolase | H2O + Dehydroalanine → Pyruvate + NH3 | cytosol | 4.3.1.17, 4.2.1.13 | NOEMGP_02440 and NOEMGP_02445 | -
5,10-Methylenetetrahydrofolate:glycine hydroxymethyltransferase | H2O + Glycine + 5-10-Methylenetetrahydrofolate ⇌ L-Serine + Tetrahydrofolate | cytosol | 2.1.2.1 | - | -
5,10-methylenetetrahydromethanopterin:glycine hydroxymethyltransferase | L-Serine + H4MPT → H2O + Glycine + 5,10-Methylenetetrahydromethanopterin | cytosol | 2.1.2.1 | - | -

Genes: NOEMGP_02440, NOEMGP_02445, NOEMGP_01585, NOEMGP_01590, NOEMGP_09010, NOEMGP_10090, NOEMGP_00290, NOEMGP_00735, NOEMGP_00745, NOEMGP_18215